Lysine metabolism in Homo sapiens
Subsystem of blankName (saracardoso/Metabolic_Models), a genome-scale metabolic model of Homo sapiens. It holds 37 reactions and 46 genes.

1. MAR04239, EC 1.2.4.2
   2-oxoadipate + CoA + NAD+ → CO2 + glutaryl-CoA + NADH  (mitochondria)
   Genes: DLD and OGDH and DLST
   Evidence: PMID 10676873

2. Acyl Coenzyme A Dehydrogenase for Glutaryl Coenzyme A, Forming Trans-Delta-2-Glutaryl Coenzyme A (MAR11513)
   FAD + glutaryl-CoA → FADH2 + Trans-Delta-2-Glutaryl Coenzyme A  (mitochondria)
   Evidence: PMID 16573641, 18348873, 16111821

3. Acyl Coenzyme A Dehydrogenase for Glutaryl Coenzyme A, Forming 3-Hydroxy-Glutaryl Coenzyme A (MAR11514)
   H2O + Trans-Delta-2-Glutaryl Coenzyme A → 3-Hydroxy-Glutaryl Coenzyme A  (mitochondria)
   Evidence: PMID 16573641, 18348873, 16111821

4. Formation of 3-Hydroxy-Glutarate (MAR11515)
   H2O + 3-Hydroxy-Glutaryl Coenzyme A → CoA + H+ + 3-Hydroxy-Glutarate  (mitochondria)
   Evidence: PMID 16573641, 18348873, 16111821

5. Formation of Glutaconyl Coenzyme A (MAR11520)
   FAD + glutaryl-CoA → FADH2 + Glutaconyl Coenzyme A  (mitochondria)
   Evidence: PMID 16573641, 18348873, 16111821, 15922108 Closed in the default model.

6. Formation of Glutaconic Acid (MAR11521)
   H2O + Glutaconyl Coenzyme A → CoA + H+ + Glutaconate  (mitochondria)
   Evidence: PMID 16573641, 18348873, 16111821, 15922108 Closed in the default model.

7. MAR04596, EC 2.6.1.39
   2-oxoadipate + glutamate ⇌ AKG + L-2-aminoadipate  (cytosol)
   Genes: AADAT
   Evidence: PMID 8087205

8. MAR06979, EC 1.14.11.8
   AKG + N6,N6,N6-trimethyl-L-lysine + O2 → 3-hydroxy-N6,N6,N6-trimethyl-L-lysine + CO2 + succinate  (cytosol)
   Genes: TMLHE

9. MAR06980, EC 2.1.2.1
   3-hydroxy-N6,N6,N6-trimethyl-L-lysine + H+ → 4-trimethylammoniobutanal + glycine  (cytosol)
   Genes: SHMT2

10. MAR06981, EC 1.2.1.47
   4-trimethylammoniobutanal + H2O + NAD+ → gamma-butyrobetaine + 2 H+ + NADH  (cytosol)
   Genes: ALDH9A1

11. MAR06982, EC 1.4.11.1
   AKG + gamma-butyrobetaine + O2 → CO2 + L-carnitine + succinate  (cytosol)
   Genes: BBOX1 Closed in the default model.

12. MAR04599, EC 1.2.4.2
   2-oxoadipate + H+ + lipoamide → CO2 + S-glutaryldihydrolipoamide  (mitochondria)
   Genes: OGDH or DHTKD1 or OGDHL
   Evidence: PMID 10676873

13. MAR06415, EC 2.3.1.61
   CoA + S-glutaryldihydrolipoamide → dihydrolipoamide + glutaryl-CoA  (mitochondria)
   Genes: DLST
   Evidence: PMID 9620315

14. MAR04740, EC 1.14.17.1
   1-piperideine-6-carboxylate + H+ + H2O → 2-aminoadipate 6-semialdehyde  (cytosol)
   Evidence: PMID 3443096, 3443096, 7759508, 7759508, 9763470, 3443096, 7759508, 3443096, 9763470, 7759508, 3443096, 9763470, 7759508, 9763470, 3443096, 9763470, 7759508, 3443096, 3443096, 9763470, 7759508, 9763470, 7759508, 3443096, 9763470, 7759508, 3443096, 9763470, 7759508, 9763470 Closed in the default model.

15. MAR04737, EC 1.2.1.31
   2-aminoadipate 6-semialdehyde + H2O + NAD+ → 2 H+ + L-2-aminoadipate + NADH  (cytosol)
   Genes: ALDH7A1
   Evidence: PMID 2160277

16. MAR08017
   H2O + lysine + O2 → 6-amino-2-oxohexanoate + H+ + H2O2 + NH3  (peroxisome)

17. MAR08018
   6-amino-2-oxohexanoate → delta1-piperideine-2-carboxylate + H2O  (peroxisome)

18. MAR08019
   delta1-piperideine-2-carboxylate + H+ + NADH → L-pipecolate + NAD+  (peroxisome)

19. MAR08021, EC 1.5.3.1, 1.5.3.7
   L-pipecolate + O2 → 1-piperideine-6-carboxylate + H+ + H2O2  (peroxisome)
   Genes: PIPOX Closed in the default model.

20. MAR08025, EC 2.1.1.43
   [protein]-L-lysine + SAM → H+ + histone-N6-methyl-L-lysine + SAH  (nucleus)
   Genes: (KMT2C and KMT2B) or (KMT2C and KMT2D) or KMT2E or SETD1A or SUV39H1 or DOT1L or EZH2 or EZH1 or NSD2 or KMT5B or ASH1L or KMT2A or KMT5C or SETDB2 or SETD1B or SETDB1 or SETD7 or NSD3 or SUV39H2 or NSD1 or SETMAR or EHMT1 or SETD2 or KMT5A or EHMT2

21. MAR08026, EC 2.1.1.43
   histone-N6-methyl-L-lysine + SAM → [protein]-N6,N6-dimethyl-L-lysine + H+ + SAH  (nucleus)
   Genes: (KMT2C and KMT2B) or (KMT2C and KMT2D) or KMT2E or SETD1A or SUV39H1 or DOT1L or EZH2 or EZH1 or NSD2 or KMT5B or ASH1L or KMT2A or KMT5C or SETDB2 or SETD1B or SETDB1 or SETD7 or NSD3 or SUV39H2 or NSD1 or SETMAR or EHMT1 or SETD2 or KMT5A or EHMT2

22. MAR08027, EC 2.1.1.43
   [protein]-N6,N6-dimethyl-L-lysine + SAM → [protein]-N6,N6,N6-trimethyl-L-lysine + H+ + SAH  (nucleus)
   Genes: (KMT2C and KMT2B) or (KMT2C and KMT2D) or KMT2E or SETD1A or SUV39H1 or DOT1L or EZH2 or EZH1 or NSD2 or KMT5B or ASH1L or KMT2A or KMT5C or SETDB2 or SETD1B or SETDB1 or SETD7 or NSD3 or SUV39H2 or NSD1 or SETMAR or EHMT1 or SETD2 or KMT5A or EHMT2

23. MAR08029, EC 3.4.21.89, 3.4.-.-
   [protein]-N6,N6,N6-trimethyl-L-lysine + H2O → H+ + N6,N6,N6-trimethyl-L-lysine + [protein]  (endoplasmic reticulum)
   Genes: SPCS1 and SPCS2 and SPCS3 and SEC11A and SEC11C

24. Hydroxylation of 2-Oxoadipate (MAR09935), EC 1.1.1.172
   2-oxoadipate + H+ + NADH → NAD+ + 2-Hydroxyadipic Acid  (cytosol)
   Evidence: PMID 21962087 Closed in the default model.

25. Hydrolysis of Acetyl-Lysine (MAR09952), EC 3.5.1.17
   H2O + Acetyl-L-Lysine → acetate + lysine  (cytosol)
   Evidence: PMID 21962087 Closed in the default model.

26. MAR06974
   [protein] + lysine → [protein]-L-lysine + H2O  (cytosol)

27. MAR06975, EC 2.1.1.43
   [protein]-L-lysine + SAM → [protein]-N6-methyl-L-lysine + H+ + SAH  (cytosol)
   Genes: (KMT2C and KMT2B) or (KMT2C and KMT2D) or KMT2E or SETD1A or SUV39H1 or DOT1L or NSD2 or KMT5B or ASH1L or KMT2A or KMT5C or SETDB2 or SETD1B or SETDB1 or SETD7 or NSD3 or SUV39H2 or NSD1 or SETMAR or EHMT1 or SETD2 or KMT5A or SMYD3 or EHMT2

28. MAR06976, EC 2.1.1.43
   [protein]-N6-methyl-L-lysine + SAM → [protein]-N6,N6-dimethyl-L-lysine + H+ + SAH  (cytosol)
   Genes: (KMT2C and KMT2B) or (KMT2C and KMT2D) or KMT2E or SETD1A or SUV39H1 or DOT1L or NSD2 or KMT5B or ASH1L or KMT2A or KMT5C or SETDB2 or SETD1B or SETDB1 or SETD7 or NSD3 or SUV39H2 or NSD1 or SETMAR or EHMT1 or SETD2 or KMT5A or SMYD3 or EHMT2

29. MAR06977, EC 2.1.1.43
   [protein]-N6,N6-dimethyl-L-lysine + SAM → [protein]-N6,N6,N6-trimethyl-L-lysine + H+ + SAH  (cytosol)
   Genes: (KMT2C and KMT2B) or (KMT2C and KMT2D) or KMT2E or SETD1A or SUV39H1 or DOT1L or NSD2 or KMT5B or ASH1L or KMT2A or KMT5C or SETDB2 or SETD1B or SETDB1 or SETD7 or NSD3 or SUV39H2 or NSD1 or SETMAR or EHMT1 or SETD2 or KMT5A or SMYD3 or EHMT2

30. MAR06978, EC 3.4.21.89, 3.4.-.-
   [protein]-N6,N6,N6-trimethyl-L-lysine + H2O → [protein] + H+ + N6,N6,N6-trimethyl-L-lysine  (cytosol)
   Genes: SPCS1 and SPCS2 and SPCS3 and SEC11A and SEC11C

31. Formation of Homocitrulline (MAR09940), EC 2.1.3.8
   carbamoyl-phosphate + lysine ⇌ H+ + Pi + Homocitrulline  (cytosol)
   Evidence: PMID 21962087

32. Acetylation of Lysine (MAR10358)
   acetyl-CoA + lysine → CoA + H+ + Acetyl-L-Lysine  (mitochondria)
   Evidence: PMID 21962087 Closed in the default model.

33. MAR04288, EC 1.5.1.8
   AKG + H+ + lysine + NADPH → H2O + NADP+ + saccharopine  (mitochondria)
   Genes: AASS Closed in the default model.

34. MAR04667, EC 1.5.1.9
   H2O + NAD+ + saccharopine → 2-aminoadipate 6-semialdehyde + glutamate + H+ + NADH  (mitochondria)
   Genes: AASS or SCCPDH
   Evidence: PMID 235294, 4774398 Closed in the default model.

35. MAR04739, EC 1.2.1.31
   2-aminoadipate 6-semialdehyde + H2O + NAD+ → 2 H+ + L-2-aminoadipate + NADH  (mitochondria)
   Genes: ALDH7A1 Closed in the default model.

36. MAR04597, EC 2.6.1.39
   2-oxoadipate + glutamate → AKG + L-2-aminoadipate  (mitochondria)
   Genes: AADAT
   Evidence: PMID 8087205 Closed in the default model.

37. MAR04668, EC 1.5.1.10
   H2O + NADP+ + saccharopine → 2-aminoadipate 6-semialdehyde + glutamate + H+ + NADPH  (mitochondria)
   Genes: AASS
   Evidence: PMID 2117549 Closed in the default model.

Genes: DLD, OGDH, DLST, AASS, AADAT, DHTKD1, OGDHL, SCCPDH, ALDH7A1, KMT2C, KMT2B, KMT2D, KMT2E, SETD1A, SUV39H1, DOT1L, NSD2, KMT5B, ASH1L, KMT2A, KMT5C, SETDB2, SETD1B, SETDB1, SETD7, NSD3, SUV39H2, NSD1, SETMAR, EHMT1, SETD2, KMT5A, SMYD3, EHMT2, SPCS1, SPCS2, SPCS3, SEC11A, SEC11C, TMLHE, SHMT2, ALDH9A1, BBOX1, PIPOX, EZH2, EZH1